Pathway: Biosynthesis of cofactors - Mycobacterium sp. MCS (part 2 of 2)
KEGG pathway mmc01240
Organism: Mycobacterium sp. MCS (Prokaryotes > Bacteria > Actinomycetota > Mycobacterium)
Projected from a reference pathway through KEGG orthologs, so not all of it need apply to this organism.

[De novo pyrimidine biosynthesis, glutamine (+ PRPP) => UMP (module M00051, partly present)]
4. (S)-Dihydroorotate => Orotate. (S)-Dihydroorotate + Fumarate <=> Orotate + Succinate (R01867, EC 1.3.98.1). Catalysed by dihydroorotate dehydrogenase (fumarate): Mmcs_4864. Alternatively: (S)-Dihydroorotate + Quinone <=> Orotate + Hydroquinone (R01868, EC 1.3.5.2). Catalysed by dihydroorotate dehydrogenase: Mmcs_3162.
5. Orotate + 5-Phospho-alpha-D-ribose 1-diphosphate => Orotidine 5'-phosphate. Orotidine 5'-phosphate + Diphosphate <=> Orotate + 5-Phospho-alpha-D-ribose 1-diphosphate (R01870, EC 2.4.2.10). Catalysed by orotate phosphoribosyltransferase: Mmcs_5123.
6. Orotidine 5'-phosphate => UMP. Orotidine 5'-phosphate <=> UMP + CO2 (R00965, EC 4.1.1.23). Catalysed by orotidine-5'-phosphate decarboxylase: Mmcs_2368.

[Menaquinone biosynthesis, chorismate (+ polyprenyl-PP) => menaquinol (module M00116, partly present)]
1. Chorismate <=> Isochorismate. Reaction R01717. No gene is listed for this step.
2. Isochorismate => 2-Succinyl-5-enolpyruvyl-6-hydroxy-3-cyclohexene-1-carboxylate. Isochorismate + 2-Oxoglutarate <=> 2-Succinyl-5-enolpyruvyl-6-hydroxy-3-cyclohexene-1-carboxylate + CO2 (R08165, EC 2.2.1.9). Catalysed by 2-succinyl-5-enolpyruvyl-6-hydroxy-3-cyclohexene-1-carboxylate synthase: Mmcs_0751.
3. 2-Succinyl-5-enolpyruvyl-6-hydroxy-3-cyclohexene-1-carboxylate => (1R,6R)-6-Hydroxy-2-succinylcyclohexa-2,4-diene-1-carboxylate. Reaction R08166. No gene is listed for this step.
4. (1R,6R)-6-Hydroxy-2-succinylcyclohexa-2,4-diene-1-carboxylate => 2-Succinylbenzoate. 2-Succinylbenzoate + H2O <=> (1R,6R)-6-Hydroxy-2-succinylcyclohexa-2,4-diene-1-carboxylate (R04031, EC 4.2.1.113). Catalysed by o-succinylbenzoate synthase: Mmcs_0744.
5. 2-Succinylbenzoate => 2-Succinylbenzoyl-CoA. ATP + 2-Succinylbenzoate + CoA <=> AMP + Diphosphate + 2-Succinylbenzoyl-CoA (R04030, EC 6.2.1.26). Catalysed by o-succinylbenzoate---CoA ligase: Mmcs_0726.
6. 2-Succinylbenzoyl-CoA => 1,4-Dihydroxy-2-naphthoyl-CoA. 2-Succinylbenzoyl-CoA <=> 1,4-Dihydroxy-2-naphthoyl-CoA + H2O (R07263, EC 4.1.3.36). Catalysed by naphthoate synthase: Mmcs_0735.
7. 1,4-Dihydroxy-2-naphthoyl-CoA => 1,4-Dihydroxy-2-naphthoate. 1,4-Dihydroxy-2-naphthoyl-CoA + H2O <=> 1,4-Dihydroxy-2-naphthoate + CoA (R07262, EC 3.1.2.28). Catalysed by 1,4-dihydroxy-2-naphthoyl-CoA hydrolase: Mmcs_2808.
8. 1,4-Dihydroxy-2-naphthoate + all-trans-Polyprenyl diphosphate => Demethylmenaquinol. all-trans-Polyprenyl diphosphate + 1,4-Dihydroxy-2-naphthoate <=> Demethylmenaquinol + Diphosphate + CO2 (R10757, EC 2.5.1.74). Catalysed by 1,4-dihydroxy-2-naphthoate polyprenyltransferase: Mmcs_0702.
9. Demethylmenaquinol => Menaquinol. Demethylmenaquinol + S-Adenosyl-L-methionine <=> Menaquinol + S-Adenosyl-L-homocysteine (R09736, EC 2.1.1.163). Catalysed by demethylmenaquinone methyltransferase / 2-methoxy-6-polyprenyl-1,4-benzoquinol methylase: Mmcs_0763.

[Tetrahydrofolate biosynthesis, mediated by ribA and trpF, GTP => THF (module M00840, partly present)]
1. GTP => 2,5-Diamino-6-(5-phospho-D-ribosylamino)pyrimidin-4(3H)-one. Reaction R00425 (Mmcs_2390), as in step 1 of module M00125.
2. 2,5-Diamino-6-(5-phospho-D-ribosylamino)pyrimidin-4(3H)-one => Dihydroneopterin phosphate. Reaction R11072. No gene is listed for this step.
3. Dihydroneopterin phosphate => 7,8-Dihydroneopterin. Reaction R04621. No gene is listed for this step.
4. 7,8-Dihydroneopterin => 6-(Hydroxymethyl)-7,8-dihydropterin. 7,8-Dihydroneopterin <=> Glycolaldehyde + 6-(Hydroxymethyl)-7,8-dihydropterin (R03504, EC 4.1.2.25). Catalysed by 7,8-dihydroneopterin aldolase/epimerase/oxygenase: Mmcs_4767.
5. 6-(Hydroxymethyl)-7,8-dihydropterin => 6-Hydroxymethyl-7,8-dihydropterin diphosphate. ATP + 6-(Hydroxymethyl)-7,8-dihydropterin <=> AMP + 6-Hydroxymethyl-7,8-dihydropterin diphosphate (R03503, EC 2.7.6.3). Catalysed by 2-amino-4-hydroxy-6-hydroxymethyldihydropteridine diphosphokinase: Mmcs_4766.
6. From the product of step 4: 6-(Hydroxymethyl)-7,8-dihydropterin => Dihydropteroate. 6-(Hydroxymethyl)-7,8-dihydropterin + 4-Aminobenzoate <=> Dihydropteroate + H2O (R03066, EC 2.5.1.15). Catalysed by dihydropteroate synthase: Mmcs_4006, Mmcs_4768.
7. From the product of step 5: 6-Hydroxymethyl-7,8-dihydropterin diphosphate => Dihydropteroate. 6-Hydroxymethyl-7,8-dihydropterin diphosphate + 4-Aminobenzoate <=> Diphosphate + Dihydropteroate (R03067, EC 2.5.1.15). Catalysed by dihydropteroate synthase: Mmcs_4006, Mmcs_4768.
8. Dihydropteroate => Dihydrofolate. ATP + Dihydropteroate + L-Glutamate <=> ADP + Orthophosphate + Dihydrofolate (R02237, EC 6.3.2.12, 6.3.2.17). Catalysed by dihydrofolate synthase / folylpolyglutamate synthase: Mmcs_3557.
9. Dihydrofolate <=> Tetrahydrofolate. Tetrahydrofolate + NAD+ <=> Dihydrofolate + NADH + H+ (R00936, EC 1.5.1.3). Catalysed by dihydrofolate reductase: Mmcs_2113. Alternatively: Tetrahydrofolate + NADP+ <=> Dihydrofolate + NADPH + H+ (R00939, EC 1.5.1.3). Catalysed by dihydrofolate reductase: Mmcs_2113.

[Thiamine biosynthesis, prokaryotes, AIR (+ DXP/glycine) => TMP/TPP (module M00895, partly present)]
1. Sulfur-carrier protein => Adenylyl-[sulfur-carrier protein]. Reaction R07459. No gene is listed for this step.
2. Adenylyl-[sulfur-carrier protein] => Thiocarboxy-[sulfur-carrier protein]. Reaction R07461. No gene is listed for this step.
3. New starting compound: Glycine => Iminoglycine. Glycine + Oxygen <=> Iminoglycine + Hydrogen peroxide (R07463, EC 1.4.3.19). Catalysed by glycine oxidase: Mmcs_0545.
4. 1-Deoxy-D-xylulose 5-phosphate + Iminoglycine + Thiocarboxy-[sulfur-carrier protein] => 2-[(2R,5Z)-2-Carboxy-4-methylthiazol-5(2H)-ylidene]ethyl phosphate. 1-Deoxy-D-xylulose 5-phosphate + Iminoglycine + Thiocarboxy-[sulfur-carrier protein] <=> 2-[(2R,5Z)-2-Carboxy-4-methylthiazol-5(2H)-ylidene]ethyl phosphate + Sulfur-carrier protein + 2 H2O (R10247, EC 2.8.1.10). Catalysed by thiazole synthase: Mmcs_0547.
5. 2-[(2R,5Z)-2-Carboxy-4-methylthiazol-5(2H)-ylidene]ethyl phosphate => 2-(2-Carboxy-4-methylthiazol-5-yl)ethyl phosphate. Reaction R09977. No gene is listed for this step.
6. New starting compound: Aminoimidazole ribotide => 4-Amino-2-methyl-5-(phosphooxymethyl)pyrimidine. Reaction R03472. No gene is listed for this step.
7. 4-Amino-2-methyl-5-(phosphooxymethyl)pyrimidine => 4-Amino-5-hydroxymethyl-2-methylpyrimidine diphosphate. ATP + 4-Amino-2-methyl-5-(phosphooxymethyl)pyrimidine <=> ADP + 4-Amino-5-hydroxymethyl-2-methylpyrimidine diphosphate (R04509, EC 2.7.4.7). Catalysed by hydroxymethylpyrimidine/phosphomethylpyrimidine kinase: Mmcs_0564.
8. 4-Amino-5-hydroxymethyl-2-methylpyrimidine diphosphate + 2-(2-Carboxy-4-methylthiazol-5-yl)ethyl phosphate => Thiamin monophosphate. 4-Amino-5-hydroxymethyl-2-methylpyrimidine diphosphate + 2-(2-Carboxy-4-methylthiazol-5-yl)ethyl phosphate <=> Thiamin monophosphate + Diphosphate + CO2 (R10712, EC 2.5.1.3). Catalysed by thiamine-phosphate pyrophosphorylase: Mmcs_0544.
9. Thiamin monophosphate => Thiamin diphosphate. ATP + Thiamin monophosphate <=> ADP + Thiamin diphosphate (R00617, EC 2.7.4.16). Catalysed by thiamine-monophosphate kinase: Mmcs_1932.

[Molybdenum cofactor biosynthesis, GTP => molybdenum cofactor (module M00880, partly present)]
1. GTP => (8S)-3',8-Cyclo-7,8-dihydroguanosine 5'-triphosphate. GTP + S-Adenosyl-L-methionine + Reduced acceptor <=> (8S)-3',8-Cyclo-7,8-dihydroguanosine 5'-triphosphate + 5'-Deoxyadenosine + L-Methionine + Acceptor (R09394, EC 4.1.99.22). Catalysed by GTP 3',8-cyclase: Mmcs_4477.
2. (8S)-3',8-Cyclo-7,8-dihydroguanosine 5'-triphosphate => Precursor Z. (8S)-3',8-Cyclo-7,8-dihydroguanosine 5'-triphosphate + H2O <=> Precursor Z + Diphosphate (R11372, EC 4.6.1.17). Catalysed by cyclic pyranopterin monophosphate synthase: Mmcs_4482.
3. Precursor Z => Molybdopterin. Precursor Z + 2 Thiocarboxy-[sulfur-carrier protein] <=> Molybdopterin + 2 Sulfur-carrier protein (R09395, EC 2.8.1.12). Catalysed by molybdopterin synthase catalytic subunit: Mmcs_4480.
4. Molybdopterin => Adenylated molybdopterin. Reaction R09726. No gene is listed for this step.
5. Adenylated molybdopterin => Molybdoenzyme molybdenum cofactor. Adenylated molybdopterin + Molybdate <=> Molybdoenzyme molybdenum cofactor + AMP + H2O (R09735, EC 2.10.1.1). Catalysed by molybdopterin molybdotransferase: Mmcs_0595, Mmcs_4289.

[C1-unit interconversion, prokaryotes (module M00140, partly present)]
1. Tetrahydrofolate => 5,10-Methylenetetrahydrofolate. 5,10-Methylenetetrahydrofolate + Glycine + H2O <=> Tetrahydrofolate + L-Serine (R00945, EC 2.1.2.1). Catalysed by glycine hydroxymethyltransferase: Mmcs_4131.
2. 5,10-Methylenetetrahydrofolate <=> 5,10-Methenyltetrahydrofolate. 5,10-Methylenetetrahydrofolate + NADP+ <=> 5,10-Methenyltetrahydrofolate + NADPH (R01220, EC 1.5.1.5). Catalysed by methylenetetrahydrofolate dehydrogenase (NADP+) / methenyltetrahydrofolate cyclohydrolase: Mmcs_1204.
3. 5,10-Methenyltetrahydrofolate <=> 10-Formyltetrahydrofolate. 5,10-Methenyltetrahydrofolate + H2O <=> 10-Formyltetrahydrofolate + H+ (R01655, EC 3.5.4.9). Catalysed by methylenetetrahydrofolate dehydrogenase (NADP+) / methenyltetrahydrofolate cyclohydrolase: Mmcs_1204.
4. 10-Formyltetrahydrofolate => Tetrahydrofolate. Reaction R00943. No gene is listed for this step.

[Further reactions]
* Cobalt-sirohydrochlorin => Cobalt-factor III. Cobalt-sirohydrochlorin + S-Adenosyl-L-methionine <=> Cobalt-factor III + S-Adenosyl-L-homocysteine (R05808, EC 2.1.1.151). Catalysed by precorrin-2 C20-methyltransferase / precorrin-3B C17-methyltransferase: Mmcs_2487.
* Cobalt-precorrin 4 => Cobalt-precorrin 5A. Cobalt-precorrin 4 + S-Adenosyl-L-methionine <=> Cobalt-precorrin 5A + S-Adenosyl-L-homocysteine (R05810, EC 2.1.1.271). Catalysed by precorrin-4/cobalt-precorrin-4 C11-methyltransferase: Mmcs_2484.
* Cobalt-precorrin 6 => Cobalt-dihydro-precorrin 6. Cobalt-precorrin 6 + NADH + H+ <=> Cobalt-dihydro-precorrin 6 + NAD+ (R05812, EC 1.3.1.106). Catalysed by precorrin-6A/cobalt-precorrin-6A reductase: Mmcs_2485.
* Cobalt-dihydro-precorrin 6 => Cobalt-precorrin 7. Cobalt-dihydro-precorrin 6 + S-Adenosyl-L-methionine <=> Cobalt-precorrin 7 + S-Adenosyl-L-homocysteine + CO2 (R07774, EC 2.1.1.196). Catalysed by precorrin-6B C5,15-methyltransferase / cobalt-precorrin-6B C5,C15-methyltransferase: Mmcs_2483.
* Cobalt-precorrin 7 => Cobalt-precorrin 8. Cobalt-precorrin 7 + S-Adenosyl-L-methionine <=> Cobalt-precorrin 8 + S-Adenosyl-L-homocysteine (R07775, EC 2.1.1.289). Catalysed by precorrin-6B C5,15-methyltransferase / cobalt-precorrin-6B C5,C15-methyltransferase: Mmcs_2483.
* Cobalt-precorrin 8 <=> Cobyrinate (R05814, EC 5.4.99.60). Catalysed by precorrin-8X/cobalt-precorrin-8 methylmutase: Mmcs_2488.
* Cobyrinate => Cob(II)yrinate a,c diamide. Cobyrinate + 2 L-Glutamine + 2 ATP + 2 H2O <=> Cob(II)yrinate a,c diamide + 2 L-Glutamate + 2 ADP + 2 Orthophosphate (R05815, EC 6.3.5.11). Catalysed by cobyrinic acid a,c-diamide synthase: Mmcs_2073.
* 3-Ketoglutaryl-[acp] methyl ester => 3-Hydroxyglutaryl-[acp] methyl ester. 3-Ketoglutaryl-[acp] methyl ester + NADPH + H+ <=> 3-Hydroxyglutaryl-[acp] methyl ester + NADP+ (R10116, EC 1.1.1.100). Catalysed by 3-oxoacyl-[acyl-carrier protein] reductase: Mmcs_0102, Mmcs_0190, Mmcs_0240, Mmcs_0834, Mmcs_1499, Mmcs_1542, Mmcs_1757, Mmcs_1772, Mmcs_1822, Mmcs_3389, Mmcs_3743, Mmcs_4692.
* 3-Ketopimeloyl-[acp] methyl ester => 3-Hydroxypimeloyl-[acp] methyl ester. 3-Ketopimeloyl-[acp] methyl ester + NADPH + H+ <=> 3-Hydroxypimeloyl-[acp] methyl ester + NADP+ (R10120, EC 1.1.1.100). Catalysed by 3-oxoacyl-[acyl-carrier protein] reductase: Mmcs_0102, Mmcs_0190, Mmcs_0240, Mmcs_0834, Mmcs_1499, Mmcs_1542, Mmcs_1757, Mmcs_1772, Mmcs_1822, Mmcs_3389, Mmcs_3743, Mmcs_4692.
* 2-Methoxy-6-all-trans-polyprenyl-1,4-benzoquinol => 5-Methoxy-2-methyl-3-(all-trans-polyprenyl)benzene-1,4-diol. S-Adenosyl-L-methionine + 2-Methoxy-6-all-trans-polyprenyl-1,4-benzoquinol <=> S-Adenosyl-L-homocysteine + 5-Methoxy-2-methyl-3-(all-trans-polyprenyl)benzene-1,4-diol (R09737, EC 2.1.1.201). Catalysed by demethylmenaquinone methyltransferase / 2-methoxy-6-polyprenyl-1,4-benzoquinol methylase: Mmcs_0763.
* D-Fructose 6-phosphate => D-Mannose 6-phosphate. D-Mannose 6-phosphate <=> D-Fructose 6-phosphate (R00772, EC 5.3.1.8). Catalysed by mannose-6-phosphate isomerase: Mmcs_1330.
* D-Mannose 1-phosphate => GDP-mannose. GTP + D-Mannose 1-phosphate <=> Diphosphate + GDP-mannose (R00885, EC 2.7.7.13). Catalysed by mannose-1-phosphate guanylyltransferase: Mmcs_1321.
* D-Glucose 1-phosphate => UDP-glucose. UTP + D-Glucose 1-phosphate <=> Diphosphate + UDP-glucose (R00289, EC 2.7.7.9). Catalysed by UTP--glucose-1-phosphate uridylyltransferase: Mmcs_4290.
* UDP-glucose => UDP-glucuronate. UDP-glucose + H2O + 2 NAD+ <=> UDP-glucuronate + 2 NADH + 2 H+ (R00286, EC 1.1.1.22). Catalysed by UDPglucose 6-dehydrogenase: Mmcs_0931, Mmcs_3113.
* 2-Oxo-3-hydroxy-4-phosphobutanoate <=> O-Phospho-4-hydroxy-L-threonine. O-Phospho-4-hydroxy-L-threonine + 2-Oxoglutarate <=> 2-Oxo-3-hydroxy-4-phosphobutanoate + L-Glutamate (R05085, EC 2.6.1.52). Catalysed by phosphoserine aminotransferase: Mmcs_4464.
* Pyridoxine phosphate => Pyridoxal phosphate. Pyridoxine phosphate + Oxygen <=> Hydrogen peroxide + Pyridoxal phosphate (R00278, EC 1.4.3.5). Catalysed by pyridoxamine 5'-phosphate oxidase: Mmcs_4458.
* (2S)-2-Phospholactate => (2S)-Lactyl-2-diphospho-5'-guanosine. (2S)-2-Phospholactate + GTP <=> (2S)-Lactyl-2-diphospho-5'-guanosine + Diphosphate (R09397, EC 2.7.7.68). Catalysed by 2-phospho-L-lactate/phosphoenolpyruvate guanylyltransferase: Mmcs_1926.
* (2S)-Lactyl-2-diphospho-5'-guanosine + 7,8-Didemethyl-8-hydroxy-5-deazariboflavin => Coenzyme F420-0. 7,8-Didemethyl-8-hydroxy-5-deazariboflavin + (2S)-Lactyl-2-diphospho-5'-guanosine <=> Coenzyme F420-0 + GMP (R09398, EC 2.7.8.28). Catalysed by LPPG:FO 2-phospho-L-lactate transferase: Mmcs_1324.
* 3-Aminopropanal => beta-Alanine. 3-Aminopropanal + NAD+ + H2O <=> beta-Alanine + NADH + H+ (R00904, EC 1.2.1.3). Catalysed by aldehyde dehydrogenase (NAD+): Mmcs_0090, Mmcs_0217, Mmcs_0307, Mmcs_1781, Mmcs_2008, Mmcs_2542, Mmcs_3676, Mmcs_4395, Mmcs_4578.
* 8-Amino-7-(carboxyamino)nonanoate => Dethiobiotin. 8-Amino-7-(carboxyamino)nonanoate + ATP <=> Dethiobiotin + ADP + Orthophosphate (R12934, EC 6.3.3.3). Catalysed by dethiobiotin synthetase: Mmcs_3076.
* L-Glutamate => gamma-L-Glutamyl-L-cysteine. ATP + L-Glutamate + L-Cysteine <=> ADP + Orthophosphate + gamma-L-Glutamyl-L-cysteine (R00894, EC 6.3.2.2). Catalysed by glutamate---cysteine ligase: Mmcs_4882.
* D-Ribose 5-phosphate + D-Glyceraldehyde 3-phosphate + L-Glutamine => Pyridoxal phosphate. D-Ribose 5-phosphate + D-Glyceraldehyde 3-phosphate + L-Glutamine <=> Pyridoxal phosphate + L-Glutamate + 3 H2O + Orthophosphate (R10089, EC 4.3.3.6). Catalysed by pyridoxal 5'-phosphate synthase pdxS subunit: Mmcs_2248; pyridoxal 5'-phosphate synthase pdxT subunit: Mmcs_2250.
* Chorismate => 4-Amino-4-deoxychorismate. Chorismate + L-Glutamine <=> 4-Amino-4-deoxychorismate + L-Glutamate (R01716, EC 2.6.1.85). Catalysed by para-aminobenzoate synthetase component II: Mmcs_0014; para-aminobenzoate synthetase component I: Mmcs_4272.
* 4-Amino-4-deoxychorismate => 4-Aminobenzoate. 4-Amino-4-deoxychorismate <=> 4-Aminobenzoate + Pyruvate (R05553, EC 4.1.3.38). Catalysed by 4-amino-4-deoxychorismate lyase: Mmcs_4535.
* Heme => Heme O. Heme + H2O + trans,trans-Farnesyl diphosphate <=> Heme O + Diphosphate (R07411, EC 2.5.1.141). Catalysed by heme o synthase: Mmcs_2415.
* Heme O => Heme A. Heme O + H2O + 2 Acceptor <=> Heme A + 2 Reduced acceptor (R07412, EC 1.17.99.9). Catalysed by heme a synthase: Mmcs_2429.
* GTP => 7,8-Dihydroneopterin 3'-triphosphate. GTP + H2O <=> 7,8-Dihydroneopterin 3'-triphosphate + Formate (R00424, EC 3.5.4.16). Catalysed by GTP cyclohydrolase IA: Mmcs_4769.
* 4-Methyl-5-(2-phosphooxyethyl)thiazole + 4-Amino-5-hydroxymethyl-2-methylpyrimidine diphosphate => Thiamin monophosphate. 4-Amino-5-hydroxymethyl-2-methylpyrimidine diphosphate + 4-Methyl-5-(2-phosphooxyethyl)thiazole <=> Diphosphate + Thiamin monophosphate (R03223, EC 2.5.1.3). Catalysed by thiamine-phosphate pyrophosphorylase: Mmcs_0544.
* NAD+ => NADP+. ATP + NAD+ <=> ADP + NADP+ (R00104, EC 2.7.1.23). Catalysed by NAD+ kinase: Mmcs_2950.
* Dihydrofolate <=> Folate. Dihydrofolate + NAD+ <=> Folate + NADH + H+ (R02235, EC 1.5.1.3). Catalysed by dihydrofolate reductase: Mmcs_2113.
* Folate => Tetrahydrofolate. Tetrahydrofolate + 2 NAD+ <=> Folate + 2 NADH + 2 H+ (R00937, EC 1.5.1.3). Catalysed by dihydrofolate reductase: Mmcs_2113.
* Tetrahydrofolate <=> THF-L-glutamate. ATP + Tetrahydrofolate + L-Glutamate <=> ADP + Orthophosphate + THF-L-glutamate (R00942, EC 6.3.2.17). Catalysed by dihydrofolate synthase / folylpolyglutamate synthase: Mmcs_3557.
* Folate => Tetrahydrofolate. Tetrahydrofolate + 2 NADP+ <=> Folate + 2 NADPH + 2 H+ (R00940, EC 1.5.1.3). Catalysed by dihydrofolate reductase: Mmcs_2113.
* Dihydrofolate <=> Folate. Dihydrofolate + NADP+ <=> Folate + NADPH + H+ (R02236, EC 1.5.1.3). Catalysed by dihydrofolate reductase: Mmcs_2113.
* UDP-glucuronate <=> UDP-D-galacturonate (R01385, EC 5.1.3.6). Catalysed by UDP-glucuronate 4-epimerase: Mmcs_3729.
* Thiamine => 5-(2-Hydroxyethyl)-4-methylthiazole + 4-Amino-5-hydroxymethyl-2-methylpyrimidine. Thiamine + H2O <=> 4-Amino-5-hydroxymethyl-2-methylpyrimidine + 5-(2-Hydroxyethyl)-4-methylthiazole + H+ (R02133, EC 3.5.99.2). Catalysed by thiaminase (transcriptional activator TenA): Mmcs_0357.
* 4-Amino-5-hydroxymethyl-2-methylpyrimidine => 4-Amino-2-methyl-5-(phosphooxymethyl)pyrimidine. ATP + 4-Amino-5-hydroxymethyl-2-methylpyrimidine <=> ADP + 4-Amino-2-methyl-5-(phosphooxymethyl)pyrimidine (R03471, EC 2.7.1.49). Catalysed by hydroxymethylpyrimidine/phosphomethylpyrimidine kinase: Mmcs_0564.
* Enzyme N6-(dihydrolipoyl)lysine <=> Enzyme N6-(lipoyl)lysine. Enzyme N6-(dihydrolipoyl)lysine + NAD+ <=> Enzyme N6-(lipoyl)lysine + NADH + H+ (R07618, EC 1.8.1.4). Catalysed by dihydrolipoyl dehydrogenase: Mmcs_0631.
* L-Methionine => S-Adenosyl-L-methionine. Orthophosphate + Diphosphate + S-Adenosyl-L-methionine <=> ATP + L-Methionine + H2O (R00177, EC 2.5.1.6). Catalysed by S-adenosylmethionine synthetase: Mmcs_2373.
* Nicotinamide => Nicotinate. Nicotinamide + H2O <=> Nicotinate + Ammonia (R01268, EC 3.5.1.19). Catalysed by nicotinamidase/pyrazinamidase: Mmcs_5114.
* Nicotinate => Nicotinate D-ribonucleotide. Nicotinate D-ribonucleotide + Diphosphate + ADP + Orthophosphate <=> Nicotinate + 5-Phospho-alpha-D-ribose 1-diphosphate + ATP + H2O + H+ (R01724, EC 6.3.4.21). Catalysed by nicotinate phosphoribosyltransferase: Mmcs_3854.
* Cob(I)alamin => Cobamide coenzyme. ATP + Cob(I)alamin <=> Triphosphate + Cobamide coenzyme (R01492, EC 2.5.1.17). Catalysed by cob(I)alamin adenosyltransferase: Mmcs_3873; cob(I)alamin adenosyltransferase: Mmcs_2072.
* L-Cysteine => [Enzyme]-S-sulfanylcysteine. [Enzyme]-cysteine + L-Cysteine <=> [Enzyme]-S-sulfanylcysteine + L-Alanine (R07460, EC 2.8.1.7). Catalysed by cysteine desulfurase: Mmcs_1875.
* Reduced FMN => Dimethylbenzimidazole. Reduced FMN + Oxygen <=> Dimethylbenzimidazole + D-Erythrose 4-phosphate + H2O (R09083, EC 1.13.11.79). Catalysed by 5,6-dimethylbenzimidazole synthase: Mmcs_4721.
* 7,8-Dihydrobiopterin => Tetrahydrobiopterin. Tetrahydrobiopterin + NADP+ <=> 7,8-Dihydrobiopterin + NADPH + H+ (R11765, EC 1.5.1.3). Catalysed by dihydrofolate reductase: Mmcs_2113.
* THF-polyglutamate <=> THF-polyglutamate. ATP + THF-polyglutamate(n) + L-Glutamate <=> ADP + Orthophosphate + THF-polyglutamate(n+1) (R04241, EC 6.3.2.17). Catalysed by dihydrofolate synthase / folylpolyglutamate synthase: Mmcs_3557.

[Modules complete in this genome]
* Adenine ribonucleotide biosynthesis, IMP => ADP,ATP (M00049)
* Pyrimidine ribonucleotide biosynthesis, UMP => UDP/UTP,CDP/CTP (M00052)
* NAD biosynthesis, aspartate => quinolinate => NAD (M00115)
* Pantothenate biosynthesis, valine/L-aspartate => pantothenate (M00119)
* Coenzyme A biosynthesis, pantothenate => CoA (M00120)
* Cobalamin biosynthesis, cobyrinate a,c-diamide => cobalamin (M00122)
* Biotin biosynthesis, pimeloyl-ACP/CoA => biotin (M00123)
* Siroheme biosynthesis, glutamyl-tRNA => siroheme (M00846)
* Lipoic acid biosynthesis, plants and bacteria, octanoyl-ACP => dihydrolipoyl-E2/H (M00881)
* Heme biosynthesis, bacteria, glutamyl-tRNA => coproporphyrin III => heme (M00926)
* Pyridoxal phosphate biosynthesis, R5P + glyceraldehyde-3P + glutamine => pyridoxal-P (M00916)
